Tryptophan metabolism in Lactiplantibacillus plantarum
Subsystem of Lactobacillus plantarum strain 80 (Tjmoutinho/Lactobacillus), a genome-scale metabolic model of Lactiplantibacillus plantarum. It holds 3 reactions and 2 genes.
The model file names no subsystems; reactions are grouped by the subsystem or pathway that their identifiers have in BiGG, VMH, KEGG or MetaCyc, so a group may be only a fragment of its pathway.

1. rxn03366, EC 1.2.1.-
   H2O + NADP + 5-(2'-Formylethyl)-4,6-dihydroxypicolinate <=> NADPH + 2 H+ + 5-(2'-Carboxyethyl)-4,6-dihydroxypicolinate  (cytosol)
   Genes: 1590_._157_._peg_._2707

2. rxn03365, EC 1.2.1.-
   H2O + NAD + 5-(2'-Formylethyl)-4,6-dihydroxypicolinate <=> NADH + 2 H+ + 5-(2'-Carboxyethyl)-4,6-dihydroxypicolinate  (cytosol)
   Genes: 1590_._157_._peg_._2707

3. Indole-3-acetamide amidohydrolase, EC 3.5.1.4
   H2O + Indole-3-acetamide => NH3 + Indoleacetate  (cytosol)
   Genes: 1590_._157_._peg_._458

Genes: 1590_._157_._peg_._2707, 1590_._157_._peg_._458